AGORA2 Streptococcus agalactiae FSL S3 090: Alanine and aspartate metabolism
Organism: Streptococcus agalactiae FSL S3 090
8 reactions and 8 genes.

- L-alanine <=> D-alanine in the cytosol. Alanine Racemase (EC 5.1.1.1), encoded by 1154796.3.1453.peg.
- 2 D-alanine + ATP => ADP + D-Alanyl-D-alanine + proton + hydrogenphosphate in the cytosol. D-alanine--D-alanine ligase (EC 6.3.2.4), no gene assigned.
- N-acetyl-L-aspartate(2-) + Water => Acetate + L-aspartate in the cytosol. N-Acetyl-L-Aspartate Amidohydrolase (EC 3.5.1.15), encoded by SAG0038_RS114355.
- L-aspartate + ATP + L-citrulline <=> AMP + N(omega)-(L-Arginino)succinate + proton + Diphosphate in the cytosol. argininosuccinate synthase, reversible (EC 6.3.4.5), encoded by 1154796.3.1022_23.peg.
- N(omega)-(L-Arginino)succinate <=> L-arginine + Fumarate in the cytosol. Argininosuccinate Lyase (EC 4.3.2.1), encoded by 1154796.3.1023_26.peg or 1154796.3.39_25.peg.
- L-aspartate + ATP + Ammonium => AMP + L-asparagine + proton + Diphosphate in the cytosol. asparagine synthetase (EC 6.3.1.1), encoded by 1154796.3.2083.peg.
- L-asparagine + Water => L-aspartate + Ammonium in the cytosol. L-Asparagine Amidohydrolase / Cyanoamino Acid Metabolism / Nitrogen Metabolism Ec:3.5.1.1 Ec:3.5.1.38, encoded by 1154796.3.1448_15.peg.
- 2-Oxoglutarate + L-aspartate <=> L-glutamate + Oxaloacetate in the cytosol. Aspartate Transaminase (EC 2.6.1.1), encoded by 1154796.3.2009.peg.

Genes: 1154796.3.1453.peg, 1154796.3.1023_26.peg, 1154796.3.39_25.peg, 1154796.3.1022_23.peg, 1154796.3.2083.peg, 1154796.3.2009.peg, SAG0038_RS114355, 1154796.3.1448_15.peg